One subsystem of blankName (saracardoso/Metabolic_Models), a genome-scale metabolic model of Homo sapiens: 32 reactions and 48 genes.

1. MAR00712, EC 1.1.1.42
   isocitrate + NADP+ → AKG + CO2 + NADPH  (peroxisome)
   Genes: IDH1 or IDH2
   Evidence: PMID 15173171, 10521434

2. MAR03992, EC 1.6.2.2
   2 ferricytochrome B5 + NADH ⇌ 2 ferrocytochrome B5 + H+ + NAD+  (cytosol)
   Genes: CYB5R4 or CYB5R3 or CYB5R1 or CYB5R2 or CYB5R5
   Evidence: PMID 2500149, 6841358, 7294831, 8143727

3. MAR04228, EC 1.13.11.6
   3-hydroxyanthranilate + O2 → 2-amino-3-carboxymuconate semialdehyde + H+  (cytosol)
   Genes: HAAO
   Evidence: PMID 12007609

4. MAR04263, EC 3.6.1.22
   H2O + NAD+ → AMP + 2 H+ + nicotinamide D-ribonucleotide  (cytosol)
   Genes: NUDT12 Closed in the default model.

5. MAR04259, EC 3.5.1.42
   H2O + nicotinamide D-ribonucleotide → H+ + NH3 + nicotinate ribonucleotide  (cytosol)
   Evidence: PMID 7021549 Closed in the default model.

6. MAR04252, EC 3.1.3.5
   H2O + nicotinate ribonucleotide → nicotinate D-ribonucleoside + Pi  (cytosol)
   Genes: ACP3 or NT5C2 or NT5C1A or NT5C3A or NT5C or NT5E or NT5C3B or RBAK or NT5C1B or NT5M or NT5C1B-RDH14
   Evidence: PMID 11690631, 17405878, 6284244, 7999131

7. MAR04253
   ATP + nicotinate D-ribonucleoside → ADP + H+ + nicotinate ribonucleotide  (cytosol)
   Genes: NMRK2 or NMRK1

8. MAR04254, EC 2.4.2.11
   H+ + nicotinate + PRPP ⇌ nicotinate ribonucleotide + PPi  (cytosol)
   Genes: NAPRT
   Evidence: PMID 17604275

9. MAR04257, EC 2.7.7.1, 2.7.7.18
   ATP + H+ + nicotinate ribonucleotide ⇌ deamido-NAD + PPi  (cytosol)
   Genes: NMNAT2 or NMNAT3 or NMNAT1

10. MAR04255, EC 3.6.1.22, 3.6.1.9
   deamido-NAD + H2O → AMP + 2 H+ + nicotinate ribonucleotide  (cytosol)
   Genes: NUDT12 or ENPP3 or ENPP1
   Evidence: PMID 11579996, 11946484 Closed in the default model.

11. MAR04260, EC 6.3.5.1
   ATP + deamido-NAD + glutamine + H2O → AMP + glutamate + H+ + NAD+ + PPi  (cytosol)
   Genes: NADSYN1
   Evidence: PMID 11947665, 12547821, 2107886

12. MAR04261, EC 6.3.5.1
   ATP + deamido-NAD + NH3 → AMP + NAD+ + PPi  (cytosol)
   Genes: NADSYN1

13. MAR04662, EC 2.4.2.1
   nicotinate D-ribonucleoside + Pi → H+ + nicotinate + ribose-1-phosphate  (cytosol)
   Genes: PNP
   Evidence: PMID 2301, 37803

14. MAR08791, EC 2.4.2.1
   H+ + nicotinamide + ribose-1-phosphate ⇌ nicotinamide ribonucleoside + Pi  (cytosol)
   Genes: PNP

15. MAR04265, EC 2.7.1.22
   ATP + nicotinamide ribonucleoside → ADP + H+ + nicotinamide D-ribonucleotide  (cytosol)
   Genes: NMRK2 or NMRK1

16. MAR04262, EC 2.4.2.12
   nicotinamide D-ribonucleotide + PPi ⇌ H+ + nicotinamide + PRPP  (cytosol)
   Genes: NAMPT
   Evidence: PMID 12555668, 1443581, 14612543, 4344987, 6176238

17. MAR07676, EC 2.1.1.1
   nicotinamide + SAM → 1-methylnicotinamide + SAH  (cytosol)
   Genes: NNMT

18. MAR04251, EC 2.4.2.19
   2 H+ + PRPP + quinolinate → CO2 + nicotinate ribonucleotide + PPi  (cytosol)
   Genes: QPRT
   Evidence: PMID 17868694

19. MAR04264, EC 3.1.3.5
   H2O + nicotinamide D-ribonucleotide → nicotinamide ribonucleoside + Pi  (cytosol)
   Genes: ACP3 or NT5C2 or NT5C1A or NT5C3A or NT5C or NT5E or NT5C3B or NT5C1B or NT5M or NT5C1B-RDH14 Closed in the default model.

20. Nicotinamide-Nucleotide Adenylyltransferase, EC 2.7.4.6
   ATP + H+ + nicotinamide D-ribonucleotide → NAD+ + PPi  (cytosol)
   Genes: NMNAT2 or NMNAT3

21. MAR04267, EC 2.7.7.1
   ATP + H+ + nicotinamide D-ribonucleotide → NAD+ + PPi  (mitochondria)
   Genes: NMNAT2 or NMNAT3 or NMNAT1 Closed in the default model.

22. MAR04269, EC 2.7.1.23
   ATP + NAD+ → ADP + H+ + NADP+  (cytosol)
   Genes: NADK or NADK2
   Evidence: PMID 11594753

23. MAR04270, EC 3.1.3.2
   H2O + NADP+ → NAD+ + Pi  (cytosol)
   Genes: ACP3 or ACP5 or ACP4 or ACP1 or PXYLP1 or ACP6 or ACP7 Closed in the default model.

24. MAR04276, EC 2.7.7.1
   ATP + H+ + nicotinate ribonucleotide ⇌ deamido-NAD + PPi  (nucleus)
   Genes: NMNAT1

25. MAR04278, EC 6.3.5.1
   ATP + deamido-NAD + NH3 → AMP + NAD+ + PPi  (nucleus)
   Genes: NADSYN1

26. MAR07142, EC 3.2.2.5
   H2O + NAD+ → ADP-ribose + H+ + nicotinamide  (extracellular)
   Genes: CD38 or BST1 Closed in the default model.

27. MAR07143, EC 3.2.2.5
   H2O + NAD+ → ADP-ribose + H+ + nicotinamide  (cytosol)
   Genes: CD38 or BST1

28. MAR07623, EC 2.4.2.31
   [protein]-L-arginine + NAD+ → [protein]-omega-N-(ADP-D-ribosyl)-L-arginine + H+ + nicotinamide  (cytosol)
   Genes: SIRT6 or ART4 or ART1 or ART3 or ART5 Closed in the default model.

29. MAR07625, EC 2.4.2.31
   [protein]-L-arginine + H2O + NAD+ → [protein] + H+ + N(omega)-(ADP-D-ribosyl)-L-arginine + nicotinamide  (cytosol)
   Genes: SIRT6 or ART4 or ART1 or ART3 or ART5 Closed in the default model.

30. MAR07627, EC 3.2.2.5
   H2O + NADP+ → ADP-ribose-2-phosphate + H+ + nicotinamide  (cytosol)
   Genes: CD38 or BST1 Closed in the default model.

31. MAR08788, EC 3.2.2.5
   H2O + NADP+ → ADP-ribose-2-phosphate + H+ + nicotinamide  (extracellular)
   Genes: CD38 or BST1

32. MAR08790, EC 2.7.7.1
   ATP + H+ + nicotinamide D-ribonucleotide → NAD+ + PPi  (nucleus)
   Genes: NMNAT1

Genes: IDH1, IDH2, CYB5R4, CYB5R3, CYB5R1, CYB5R2, CYB5R5, HAAO, QPRT, ACP3, NT5C2, NT5C1A, NT5C3A, NT5C, NT5E, NT5C3B, RBAK, NT5C1B, NT5M, NT5C1B-RDH14, NMRK2, NMRK1, NAPRT, NUDT12, ENPP3, ENPP1, NMNAT2, NMNAT3, NMNAT1, NADSYN1, NAMPT, NADK, NADK2, ACP5, ACP4, ACP1, PXYLP1, ACP6, ACP7, PNP, CD38, BST1, SIRT6, ART4, ART1, ART3, ART5, NNMT

Subsystem: Nicotinate and nicotinamide metabolism